ADP-L-glycero-beta-D-manno-heptose biosynthesis in an organism or community that the file does not name
Subsystem of output_orthofinder_from_IAI1 (PaulineGHG/aucomana), a genome-scale metabolic model of an organism or community that the file does not name. It holds 5 reactions and 4 genes.

1. D-sedoheptulose 7-phosphate isomerase
   D-sedoheptulose 7-phosphate => D-glycero-D-manno-heptose 7-phosphate  (cytosol)
   Genes: SF0272

2. fused heptose 7-phosphate kinase; heptose 1-phosphate adenyltransferase
   D-glycero-D-manno-heptose 7-phosphate + ATP => H+ + D-glycero-β-D-manno-heptose 1,7-bisphosphate + ADP  (cytosol)
   Genes: SF3093

3. D,D-heptose 1,7-bisphosphate phosphatase
   D-glycero-β-D-manno-heptose 1,7-bisphosphate + H2O => D-glycero-β-D-manno-heptose 1-phosphate + phosphate  (cytosol)
   Genes: SF0191

4. fused heptose 7-phosphate kinase; heptose 1-phosphate adenyltransferase
   H+ + D-glycero-β-D-manno-heptose 1-phosphate + ATP => ADP-D-glycero-β-D-manno-heptose + diphosphate  (cytosol)
   Genes: SF3093

5. ADP-L-glycero-D-mannoheptose-6-epimerase, NAD(P)-binding
   ADP-D-glycero-β-D-manno-heptose => ADP-L-glycero-β-D-manno-heptose  (cytosol)
   Genes: SF3659

Genes: SF3659, SF0272, SF3093, SF0191